Transport, peroxisome in Yarrowia lipolytica CLIB122
Subsystem of blankName (bioengtaltech/eciYali5-GEM), a genome-scale metabolic model of Yarrowia lipolytica CLIB122. It holds 45 reactions and 4 genes.

1. octadecanoate (n-C18:0) transport (1236)
   stearate [cytoplasm] <-> stearate [peroxisome]

2. 4-hydroxy-2-oxoglutarate transport (1610)
   4-hydroxy-2-oxoglutarate [cytoplasm] <-> 4-hydroxy-2-oxoglutarate [peroxisome]

3. acetylcarnitine transport (1638)
   O-acetylcarnitine [peroxisome] -> O-acetylcarnitine [cytoplasm]

4. AKG transporter, peroxisome (1647)
   2-oxoglutarate [cytoplasm] <-> 2-oxoglutarate [peroxisome]

5. aspartate-glutamate transporter (1659)
   L-aspartate [cytoplasm] + L-glutamate [peroxisome] <-> L-aspartate [peroxisome] + L-glutamate [cytoplasm]

6. carnitine transport (1673)
   (R)-carnitine [cytoplasm] -> (R)-carnitine [peroxisome]

7. carnitine-acetylcarnitine carrier (1674)
   (R)-carnitine [cytoplasm] + O-acetylcarnitine [peroxisome] -> O-acetylcarnitine [cytoplasm] + (R)-carnitine [peroxisome]

8. CO2 transport (1695)
   carbon dioxide [cytoplasm] <-> carbon dioxide [peroxisome]

9. coenzyme A transport (1700)
   coenzyme A [peroxisome] <-> coenzyme A [cytoplasm]

10. diphosphate transport (1747)
   diphosphate [cytoplasm] <-> diphosphate [peroxisome]

11. decanoate (n-C10:0) transport, cytoplasm-peroxisome (1770)
   decanoate [cytoplasm] <-> decanoate [peroxisome]
   Genes: YALI0C04092g

12. laurate (n-C12:0) transport, cytoplasm-peroxisome (1771)
   laurate [cytoplasm] <-> laurate [peroxisome]
   Genes: YALI0C04092g

13. myristate (n-C14:0) transport, cytoplasm-peroxisome (1772)
   myristate [cytoplasm] <-> myristate [peroxisome]
   Genes: YALI0C04092g

14. palmitate (n-C16:0) transport, cytoplasm-peroxisome (1774)
   palmitate [cytoplasm] <-> palmitate [peroxisome]
   Genes: YALI0C04092g

15. palmitoleate (n-C16:1) transport, cytoplasm-peroxisome (1775)
   palmitoleate [cytoplasm] <-> palmitoleate [peroxisome]
   Genes: YALI0C04092g

16. octanoate (n-C8:0) transport, cytoplasm-peroxisome (1776)
   octanoate [cytoplasm] <-> octanoate [peroxisome]
   Genes: YALI0C04092g

17. glyoxylate transport (1817)
   glyoxylate [cytoplasm] <-> glyoxylate [peroxisome]

18. L-erythro-4-hydroxyglutamate transport (1885)
   erythro-4-hydroxy-L-glutamic acid [cytoplasm] <-> erythro-4-hydroxy-L-glutamic acid [peroxisome]

19. NMN transport (1971)
   NMN [cytoplasm] <-> NMN [peroxisome]

20. O2 transport (1980)
   oxygen [cytoplasm] <-> oxygen [peroxisome]

21. oxidized thioredoxin transport (1991)
   TRX1-disulphide [cytoplasm] <-> TRX1-disulphide [peroxisome]

22. reduced thioredoxin transport (2037)
   TRX1 [cytoplasm] <-> TRX1 [peroxisome]

23. tyrosine transport (2087)
   L-tyrosine [cytoplasm] <-> L-tyrosine [peroxisome]

24. water diffusion (2098)
   H2O [cytoplasm] <-> H2O [peroxisome]

25. fatty acyl-CoA transport via ABC system (C12:0) (2219)
   ATP [cytoplasm] + lauroyl-CoA [cytoplasm] + H2O [cytoplasm] -> H+_p+1 [cytoplasm] + ADP [cytoplasm] + lauroyl-CoA [peroxisome] + phosphate [cytoplasm]
   Genes: YALI0D04246g and YALI0A06655g

26. H+ diffusion (1830)
   H+_p+1 [cytoplasm] <-> H+_p+1 [peroxisome]

27. ADP/ATP transporter (1111)
   ADP [peroxisome] + H+_p+1 [peroxisome] + ATP [cytoplasm] -> H+_p+1 [cytoplasm] + ADP [cytoplasm] + ATP [peroxisome]
   Genes: YALI0E03058g

28. AMP/ATP transporter (1116)
   H+_p+1 [peroxisome] + ATP [cytoplasm] + AMP [peroxisome] -> H+_p+1 [cytoplasm] + ATP [peroxisome] + AMP [cytoplasm]
   Genes: YALI0E03058g

29. fatty acyl-CoA transport via ABC system (C14:0) (2220)
   ATP [cytoplasm] + myristoyl-CoA [cytoplasm] + H2O [cytoplasm] -> H+_p+1 [cytoplasm] + ADP [cytoplasm] + myristoyl-CoA [peroxisome] + phosphate [cytoplasm]
   Genes: YALI0D04246g and YALI0A06655g

30. fatty acyl-CoA transport via ABC system (C16:0) (2221)
   palmitoyl-CoA [cytoplasm] + ATP [cytoplasm] + H2O [cytoplasm] -> H+_p+1 [cytoplasm] + ADP [cytoplasm] + palmitoyl-CoA [peroxisome] + phosphate [cytoplasm]
   Genes: YALI0D04246g and YALI0A06655g

31. fatty acyl-CoA transport via ABC system (C16:1) (2222)
   ATP [cytoplasm] + palmitoleoyl-CoA [cytoplasm] + H2O [cytoplasm] -> H+_p+1 [cytoplasm] + ADP [cytoplasm] + palmitoleoyl-CoA [peroxisome] + phosphate [cytoplasm]
   Genes: YALI0D04246g and YALI0A06655g

32. fatty acyl-CoA transport via ABC system (C18:0) (2223)
   stearoyl-CoA [cytoplasm] + ATP [cytoplasm] + H2O [cytoplasm] -> H+_p+1 [cytoplasm] + ADP [cytoplasm] + stearoyl-CoA [peroxisome] + phosphate [cytoplasm]
   Genes: YALI0D04246g and YALI0A06655g

33. fatty acyl-CoA transport via ABC system (C18:1) (2224)
   ATP [cytoplasm] + oleoyl-CoA [cytoplasm] + H2O [cytoplasm] -> H+_p+1 [cytoplasm] + ADP [cytoplasm] + oleoyl-CoA [peroxisome] + phosphate [cytoplasm]
   Genes: YALI0D04246g and YALI0A06655g

34. fatty acyl-CoA transport via ABC system (C20:0) (2225)
   ATP [cytoplasm] + icosanoyl-CoA [cytoplasm] + H2O [cytoplasm] -> H+_p+1 [cytoplasm] + ADP [cytoplasm] + icosanoyl-CoA [peroxisome] + phosphate [cytoplasm]
   Genes: YALI0D04246g and YALI0A06655g

35. fatty acyl-CoA transport via ABC system (C22:0) (2226)
   ATP [cytoplasm] + docosanoyl-CoA [cytoplasm] + H2O [cytoplasm] -> H+_p+1 [cytoplasm] + ADP [cytoplasm] + docosanoyl-CoA [peroxisome] + phosphate [cytoplasm]
   Genes: YALI0D04246g and YALI0A06655g

36. fatty acyl-CoA transport via ABC system (C24:0) (2227)
   tetracosanoyl-CoA [cytoplasm] + ATP [cytoplasm] + H2O [cytoplasm] -> H+_p+1 [cytoplasm] + ADP [cytoplasm] + tetracosanoyl-CoA [peroxisome] + phosphate [cytoplasm]
   Genes: YALI0D04246g and YALI0A06655g

37. fatty acyl-CoA transport via ABC system (C26:0) (2228)
   hexacosanoyl-CoA [cytoplasm] + ATP [cytoplasm] + H2O [cytoplasm] -> H+_p+1 [cytoplasm] + ADP [cytoplasm] + hexacosanoyl-CoA [peroxisome] + phosphate [cytoplasm]
   Genes: YALI0D04246g and YALI0A06655g

38. butyrate (n-C4:0) transport, cytoplasm-peroxisome (2229)
   butyrate [cytoplasm] <-> butyrate [peroxisome]
   Genes: YALI0C04092g

39. hexanoate (n-C6:0) transport, cytoplasm-peroxisome (2230)
   hexanoate [cytoplasm] <-> hexanoate [peroxisome]
   Genes: YALI0C04092g

40. octadecenoate (n-C18:1) transport, cytoplasm-peroxisome (2231)
   oleate [cytoplasm] <-> oleate [peroxisome]
   Genes: YALI0C04092g

41. fatty acyl-CoA transport via ABC system (C18:2) (yli0014)
   ATP [cytoplasm] + linoleoyl-CoA [cytoplasm] + H2O [cytoplasm] -> H+_p+1 [cytoplasm] + ADP [cytoplasm] + linoleoyl-CoA [peroxisome] + phosphate [cytoplasm]
   Genes: YALI0D04246g and YALI0A06655g

42. octadecenoate (n-C18:1) transport, cytoplasm-peroxisome (yli0017)
   linoleate [cytoplasm] <-> linoleate [peroxisome]
   Genes: YALI0C04092g

43. citrate/isocitrate antiport (1688)
   citrate [cytoplasm] + isocitrate [peroxisome] <-> citrate [peroxisome] + isocitrate [cytoplasm]

44. citrate/malate antiport (1689)
   citrate [peroxisome] + (S)-malate [cytoplasm] <-> citrate [cytoplasm] + (S)-malate [peroxisome]

45. malate/oxaloacetate shuttle (1930)
   oxaloacetate [cytoplasm] + (S)-malate [peroxisome] <-> oxaloacetate [peroxisome] + (S)-malate [cytoplasm]

Genes: YALI0E03058g, YALI0C04092g, YALI0D04246g, YALI0A06655g